One subsystem of Blautia hydrogenotrophica DSM 10507 (MGXlab/DNNGIOR), a genome-scale metabolic model of Blautia hydrogenotrophica DSM 10507: 3 reactions and 6 genes.

- 2,4-Dihydroxyhept-2-enedioate => pyruvate + Succinic semialdehyde in the cytoplasm. 2,4-dihydroxyhept-2-ene-1,7-dioic acid aldolase (EC 4.1.2, 4.1.2.52), encoded by 476272.5.peg.3030 or 476272.5.peg.714.
- NAD+ + Prephenate => 3-(4-hydroxyphenyl)pyruvate + CO2 + NADH in the cytoplasm. prephenate dehydrogenase (EC 1.3.1.12), encoded by 476272.5.peg.1500.
- 2-Oxoglutarate + L-tyrosine <=> 3-(4-hydroxyphenyl)pyruvate + L-glutamate(1-) in the cytoplasm. Tyrosine Transaminase (EC 2.6.1.1, 2.6.1.5, 2.6.1.57), encoded by 476272.5.peg.894 or 476272.5.peg.2996 or 476272.5.peg.3068.

Subsystem: Tyrosine metabolism